Legionellosis - Legionella pneumophila Lens (serogroup 1)
KEGG pathway lpf05134
Organism: Legionella pneumophila Lens (serogroup 1) (Prokaryotes > Bacteria > other Gammaproteobacteria > Legionella)
Genes are placed on KEGG's reference pathway by orthology. The organism may not use every step.
Class: Human Diseases > Infectious disease: bacterial

[Interactions and regulation (reference wiring, genes placed by orthology)]
* lpl2384 [drrA] is linked to 1-Phosphatidyl-1D-myo-inositol 4-phosphate (relation type not given).
* lidA is linked to 1-Phosphatidyl-1D-myo-inositol 4-phosphate (relation type not given).
* sidC is linked to 1-Phosphatidyl-1D-myo-inositol 4-phosphate (relation type not given).
* sdcA is linked to 1-Phosphatidyl-1D-myo-inositol 4-phosphate (relation type not given).

[Genes]
* sdeA (lpl2085): hypothetical protein [K15473]
* lpl2437: hypothetical protein [K11022]
* enhC (lpl2564): enhanced entry protein EnhC [K15474]
* lpl2147: hypothetical protein [K15475]
* lvhB2 (lpl0151): Legionella vir homologue protein [K03197]
* htpB (lpl0724): 60 kDa chaperonin (Protein Cpn60)(groEL protein)(Heat shock protein B). [K04077; EC 5.6.1.7]
* lpl0433: hypothetical protein [K15476]
* lpl2728: hypothetical protein [K15478]
* ralF (lpl1919): RalF protein, translocated into host cells by the Dot/Icm system [K15479]
* lpl2384: hypothetical protein [K15480; EC 2.7.7.108]
* lidA (lpl0971): LidA protein, substrate of the Dot/Icm system [K15481]
* sidC (lpl2433): SidC protein (substrate of the Dot/Icm system) [K15482]
* sdcA (lpl2432): SdcA protein, paralog of SidC (substrate of the Dot/Icm system) [K15483]
* sdhA (lpl0576): succinate dehydrogenase flavoprotein subunit [K00239; EC 1.3.5.1]
* sidF (lpl2507): Substrate of the Dot/Icm system [K15484]
* lpl1545: hypothetical protein [K15486; EC 2.7.1.-]
* sdbA (lpl0327): SdbA protein, putative substrate of the Dot/Icm system [K15487]
* lpl1319: hypothetical protein [K15490]
* lpl1540: hypothetical protein [K15490]
* lpl2426: hypothetical protein [K15491]
* lpl1834: hypothetical protein [K03596]
* lepB (lpl2411): effector protein B, substrate of the Dot/Icm secretion system [K15492]
* flaA (lpl1293): flagelline [K02406]
